Cardiolipin Biosynthesis CL(14:0/18:2(9Z,11Z)/i-19:0/25:0) (SMP0275470)

Organism: Mus musculus
Category: Metabolite Pathway / Metabolic

Summary:
Cardiolipin (CL) is an important component of the inner mitochondrial membrane where it constitutes about 20% of the total lipid composition. It is essential for the optimal function of numerous enzymes that are involved in mitochondrial energy metabolism (Wikipedia). Cardiolipin biosynthesis occurs mainly in the mitochondria, but there also exists an alternative synthesis route for CDP-diacylglycerol that takes place in the endoplasmic reticulum. This second route may supplement this pathway. All membrane-localized enzymes are coloured dark green in the image. First, dihydroxyacetone phosphate (or glycerone phosphate) from glycolysis is used by the cytosolic enzyme glycerol-3-phosphate dehydrogenase [NAD(+)] to synthesize sn-glycerol 3-phosphate. Second, the mitochondrial outer membrane enzyme glycerol-3-phosphate acyltransferase esterifies an acyl-group to the sn-1 position of sn-glycerol 3-phosphate to form 1-acyl-sn-glycerol 3-phosphate (lysophosphatidic acid or LPA). Third, the enzyme 1-acyl-sn-glycerol-3-phosphate acyltransferase converts LPA into phosphatidic acid (PA or 1,2-diacyl-sn-glycerol 3-phosphate) by esterifying an acyl-group to the sn-2 position of the glycerol backbone. PA is then transferred to the inner mitochondrial membrane to continue cardiolipin synthesis. Fourth, magnesium-dependent phosphatidate cytidylyltransferase catalyzes the conversion of PA into CDP-diacylglycerol. Fifth, CDP-diacylglycerol--glycerol-3-phosphate 3-phosphatidyltransferase synthesizes phosphatidylglycerophosphate (PGP). Sixth, phosphatidylglycerophosphatase and protein-tyrosine phosphatase dephosphorylates PGP to form phosphatidylglycerol (PG). Last, cardiolipin synthase catalyzes the synthesis of cardiolipin by transferring a phosphatidyl group from a second CDP-diacylglycerol to PG. It requires a divalent metal cation cofactor.

References:
PMID 3027100, PMID 3755721, PMID 3015943, PMID 1721057, PMID 16682971, PMID 16141072